One subsystem of Shewanella_woodyi_ATCC_51908_SEED_model (yw595/SEED), a genome-scale metabolic model of Shewanella woodyi ATCC 51908: 20 reactions and 17 genes.

- Dihydroneopterin <=> Glycolaldehyde + 6-hydroxymethyl dihydropterin in the cytosol. 2-Amino-4-hydroxy-6-(D-erythro-1,2,3-trihydroxypropyl)-7,8- (EC 4.1.2.25), encoded by peg.1202.
- ATP + 6-hydroxymethyl dihydropterin <=> AMP + 2-Amino-4-hydroxy-6-hydroxymethyl-7-8-dihydropteridinediphosphate in the cytosol. ATP:2-amino-4-hydroxy-6-hydroxymethyl-7,8-dihydropteridine (EC 2.7.6.3), encoded by (peg.1203) or (peg.3907).
- ABEE + 2-Amino-4-hydroxy-6-hydroxymethyl-7-8-dihydropteridinediphosphate => PPi + Dihydropteroate in the cytosol. 2-Amino-4-hydroxy-6-hydroxymethyl-7,8-dihydropteridine- (EC 2.5.1.15), encoded by peg.3664.
- ABEE + 6-hydroxymethyl dihydropterin <=> H2O + Dihydropteroate in the cytosol. 2-Amino-4-hydroxy-6-hydroxymethyl-7,8-dihydropteridine:4- (EC 2.5.1.15), encoded by peg.3664.
- ATP + L-Glutamate + Dihydropteroate => ADP + Phosphate + H+ + Dihydrofolate in the cytosol. 7,8-dihydropteroate:L-glutamate ligase (ADP-forming) (EC 6.3.2.17), encoded by peg.3060.
- NADP + Tetrahydrofolate <=> NADPH + H+ + Dihydrofolate in the cytosol. 5,6,7,8-Tetrahydrofolate:NADP+ oxidoreductase (EC 1.5.1.3), encoded by (peg.1043) or (peg.3862) or (peg.390).
- NADP + Dihydrofolate <=> NADPH + H+ + Folate in the cytosol. Dihydrofolate:NADP+ oxidoreductase (EC 1.5.1.3), encoded by (peg.1043) or (peg.3862) or (peg.390).
- H2O + dGTP => PPi + dGMP in the cytosol. 2'-Deoxyguanosine 5'-triphosphate pyrophosphohydrolase (EC 3.6.1.19), encoded by peg.3444.
- H2O + Glycine + 5-10-Methylenetetrahydrofolate <=> L-Serine + Tetrahydrofolate in the cytosol. 5,10-Methylenetetrahydrofolate:glycine hydroxymethyltransferase (EC 2.1.2.1), encoded by peg.1431.
- ATP + L-Glutamate + Tetrahydrofolate => ADP + Phosphate + H+ + THF-L-glutamate in the cytosol. Tetrahydrofolate:L-glutamate gamma-ligase (ADP-forming) (EC 6.3.2.17), encoded by peg.3060.
- ATP + Formate + Tetrahydrofolate <=> ADP + Phosphate + 10-Formyltetrahydrofolate in the cytosol. Formate:tetrahydrofolate ligase (ADP-forming) (EC 3.5.4.9), encoded by peg.4444.
- H2O + XTP => PPi + XMP in the cytosol. XTP pyrophosphohydrolase (EC 3.6.1.19), encoded by peg.3444.
- NADP + 5-10-Methylenetetrahydrofolate <=> NADPH + 5-10-Methenyltetrahydrofolate in the cytosol. 5,10-methylenetetrahydrofolate:NADP+ oxidoreductase (EC 1.5.1.5), encoded by peg.3199.
- L-Glutamine + Chorismate <=> L-Glutamate + ADC in the cytosol. chorismate:L-glutamine aminotransferase (EC 2.6.1.85), encoded by (peg.2295) or (peg.2986) or (peg.4269).
- ADC => Pyruvate + H+ + ABEE in the cytosol. 4-amino-4-deoxychorismate pyruvate-lyase (EC 4.1.3.38), encoded by peg.2046.
- H2O + dITP => PPi + dIMP in the cytosol. 2'-Deoxyinosine-5'-triphosphate pyrophosphohydrolase (EC 3.6.1.19), encoded by peg.3444.
- H2O + UTP => PPi + UMP in the cytosol. Uridine triphosphate pyrophosphohydrolase (EC 3.6.1.8), encoded by peg.3444.
- H2O + dUTP => PPi + dUMP in the cytosol. dUTP nucleotidohydrolase (EC 3.6.1.23), encoded by (peg.3444) or (peg.4678).
- H2O + GTP => PPi + GMP in the cytosol. Guanosine 5'-triphosphate pyrophosphohydrolase (EC 3.6.1.8), encoded by peg.3444.
- H2O + ITP => PPi + IMP in the cytosol. Inosine 5'-triphosphate pyrophosphohydrolase (EC 3.6.1.8), encoded by peg.3444.

Subsystem: Folate Biosynthesis